Latilactobacillus_curvatus_ELA204098_testmultiplegenomes (TheMEMOLab/SalmonMicrobialGenomeAtlas_SMGA): Glycine, serine and threonine metabolism
Organism: Latilactobacillus curvatus
8 reactions and 12 genes.
The model file names no subsystems; reactions are grouped by the subsystem or pathway that their identifiers have in BiGG, VMH, KEGG or MetaCyc, so a group may be only a fragment of its pathway.

- ATP + L-Aspartate <-> ADP + 4-Phospho-L-aspartate in the cytosol. ATP L aspartate 4 phosphotransferase (EC 2.7.2.4), encoded by Latilactobacillus_curvatus_ELA204098__testmultiplegenomes.RAST.CDS.1757.
- H+ + NADPH + 4-Phospho-L-aspartate -> Phosphate + NADP+ + L-Aspartate 4-semialdehyde in the cytosol. L Aspartate 4 semialdehyde NADP plus oxidoreductase phosphorylating (EC 1.2.1.11), encoded by Latilactobacillus_curvatus_ELA204098__testmultiplegenomes.RAST.CDS.1749.
- L-Threonine -> Ammonium + 2-Oxobutanoate in the cytosol. L threonine ammonia lyase 2 oxobutanoate forming (EC 4.3.1.19), encoded by Latilactobacillus_curvatus_ELA204098__testmultiplegenomes.RAST.CDS.398.
- NAD+ + 3-Phospho-D-glycerate <-> H+ + NADH + 3-Phosphohydroxypyruvate in the cytosol. 3 Phospho D glycerate NAD plus 2 oxidoreductase (EC 1.1.1.95), encoded by Latilactobacillus_curvatus_ELA204098__testmultiplegenomes.RAST.CDS.1877 or Latilactobacillus_curvatus_ELA204098__testmultiplegenomes.RAST.CDS.146.
- NAD+ + Choline <-> H+ + NADH + Betaine aldehyde in the cytosol. R08557 (EC 1.1.1.1), encoded by Latilactobacillus_curvatus_ELA204098__testmultiplegenomes.RAST.CDS.382 or Latilactobacillus_curvatus_ELA204098__testmultiplegenomes.RAST.CDS.284 or Latilactobacillus_curvatus_ELA204098__testmultiplegenomes.RAST.CDS.144.
- L-Serine -> Pyruvate + Ammonium in the cytosol. L serine ammonia lyase (EC 4.2.1.13, 4.3.1.17, 4.3.1.19), encoded by (Latilactobacillus_curvatus_ELA204098__testmultiplegenomes.RAST.CDS.992 and Latilactobacillus_curvatus_ELA204098__testmultiplegenomes.RAST.CDS.991) or Latilactobacillus_curvatus_ELA204098__testmultiplegenomes.RAST.CDS.398.
- H2O + Glycine + 5,10-Methylenetetrahydrofolate <-> L-Serine + 5,6,7,8-Tetrahydrofolate in the cytosol. 5 10 Methylenetetrahydrofolate glycine hydroxymethyltransferase (EC 2.1.2.1), encoded by Latilactobacillus_curvatus_ELA204098__testmultiplegenomes.RAST.CDS.599.
- 5,6,7,8-Tetrahydrofolate + S Aminomethyldihydrolipoylprotein -> Ammonium + 5,10-Methylenetetrahydrofolate + Dihydrolipolprotein in the cytosol. S aminomethyldihydrolipoylprotein 6S tetrahydrofolate aminomethyltransferase ammonia forming (EC 2.1.2.10), encoded by Latilactobacillus_curvatus_ELA204098__testmultiplegenomes.RAST.CDS.582.

Genes: Latilactobacillus_curvatus_ELA204098__testmultiplegenomes.RAST.CDS.992, Latilactobacillus_curvatus_ELA204098__testmultiplegenomes.RAST.CDS.991, Latilactobacillus_curvatus_ELA204098__testmultiplegenomes.RAST.CDS.398, Latilactobacillus_curvatus_ELA204098__testmultiplegenomes.RAST.CDS.1757, Latilactobacillus_curvatus_ELA204098__testmultiplegenomes.RAST.CDS.599, Latilactobacillus_curvatus_ELA204098__testmultiplegenomes.RAST.CDS.1877, Latilactobacillus_curvatus_ELA204098__testmultiplegenomes.RAST.CDS.146, Latilactobacillus_curvatus_ELA204098__testmultiplegenomes.RAST.CDS.1749, Latilactobacillus_curvatus_ELA204098__testmultiplegenomes.RAST.CDS.582, Latilactobacillus_curvatus_ELA204098__testmultiplegenomes.RAST.CDS.382, Latilactobacillus_curvatus_ELA204098__testmultiplegenomes.RAST.CDS.284, Latilactobacillus_curvatus_ELA204098__testmultiplegenomes.RAST.CDS.144